One subsystem of Methylacidiphylum fumariolicum Pic - GEMv1.0.2 (asaldivar93/teaching_m_models), a genome-scale metabolic model of an organism or community that the file does not name: 3 reactions and 1 gene.
The model file names no subsystems; reactions are grouped by the subsystem or pathway that their identifiers have in BiGG, VMH, KEGG or MetaCyc, so a group may be only a fragment of its pathway.

reaction | equation | compartment | EC | gene rule | PMID
Futalosine hydrolase | futalosine + H2O ⇌ dehypoxanthine futalosine + hypoxanthine | cytosol | 3.2.2.26 | - | -
Dehypoxanthinylfutalosine cyclase | dehypoxanthine futalosine + S-adenosyl-L-methionine ⇌ 5'-deoxyadenosine + cyclic dehypoxanthine futalosine + L-methionine + H+ | cytosol | 1.21.98.1 | mqnC | -
Protoporphyrinogen oxidase (anaerobic, menaquinone) | 3 menaquinone-9 [periplasm] + Protoporphyrinogen IX [cytosol] → 3 menaquinol-8 [periplasm] + Protoporphyrin [cytosol] | several | 1.3.5.3 | - | -

Subsystem: Vitamins and Cofactor Biosynthesis